Methane metabolism in Dialister invisus DSM 15470
Subsystem of 592028.3 (emmamglass/ProbioticsAndWomensHealth), a genome-scale metabolic model of Dialister invisus DSM 15470. It holds 8 reactions and 7 genes.
The model file names no subsystems; reactions are grouped by the subsystem or pathway that their identifiers have in BiGG, VMH, KEGG or MetaCyc, so a group may be only a fragment of its pathway.
Identifiers like dho:Dia5BBH33_07890 are KEGG genes, often of other species, which seem to stand in for this genome's matching genes.

- H4MPT + L-Serine ⇌ 5,10-Methylenetetrahydromethanopterin + H2O + Glycine in the cytosol. 5,10-methylenetetrahydromethanopterin:glycine hydroxymethyltransferase (EC 2.1.2.-, 2.1.2.1), encoded by dho:Dia5BBH33_07890.
- 7,8-didemethyl-8-hydroxy-5-deazariboflavin + lactyl-(2)-diphospho-(5')-guanosine → 10-[(2S,3S,4R)-5-{[(1S)-1-carboxylatoethyl phosphonato]oxy}-2,3,4-trihydroxypentyl]-8-hydroxy- 2,4-dioxo-2H,3H,4H,10H-pyrimido[4,5-b]quinolin-3-ide + H+ + GMP in the cytosol. (2S)-Lactyl-2-Diphospho-5'-Guanosine:7,8-Didemethyl-8-Hydroxy-5-Deazariboflavin Lactylphosphotransferase (EC 2.7.8.28), encoded by pspw:BJG93_33620.
- L-Glutamate + GTP + 10-[(2S,3S,4R)-5-{[(1S)-1-carboxylatoethyl phosphonato]oxy}-2,3,4-trihydroxypentyl]-8-hydroxy- 2,4-dioxo-2H,3H,4H,10H-pyrimido[4,5-b]quinolin-3-ide → Coenzyme F420-1 + Phosphate + GDP + H+ in the cytosol. L-glutamate:coenzyme F420-0 ligase (GDP-forming) (EC 6.3.2.31), encoded by rrd:RradSPS_0882.
- Coenzyme F420-1 + L-Glutamate + GTP → Coenzyme F420 + Phosphate + GDP + H+ in the cytosol. L-glutamate:coenzyme F420-1 ligase (GDP-forming) (EC 6.3.2.34), encoded by rrd:RradSPS_0882.
- Glycerone-phosphate + Glyceraldehyde3-phosphate ⇌ D-fructose-1,6-bisphosphate in the cytosol. Fructose-Bisphosphate Aldolase, Putative (EC 4.1.2.13), encoded by dho:Dia5BBH33_07570.
- ATP + D-fructose-6-phosphate ⇌ D-fructose-1,6-bisphosphate + ADP + H+ in the cytosol. Phosphofructokinase (EC 2.7.1.11), encoded by dho:Dia5BBH33_17130.
- H2O + D-fructose-1,6-bisphosphate ⇌ Phosphate + D-fructose-6-phosphate in the cytosol. Fructose-1,6-Bisphosphatase, Putative / D-Fructose-1,6-Bisphosphate 1-Phosphohydrolase, Putative / Fbpase, Putative (EC 3.1.3.11), encoded by dho:Dia5BBH33_10900.
- Formylmethanofuran + H2O ⇌ Methanofuran + Formate in the cytosol. rxn07849 (EC 1.2.99.5), encoded by afg:AFULGI_00004370.